One subsystem of halo_keggmodel_30 (Halo-GEM), a genome-scale metabolic model of an organism that the file does not name: 30 reactions and 51 genes.

- ATP + Pyruvate ⇌ ADP + Phosphoenolpyruvate in the system. ATP:pyruvate 2-O-phosphotransferase (EC 2.7.1.40), encoded by g1087 or g3400. Included by getKEGGModelFromOrganism (using HMMs)
- ATP + Oxaloacetate ⇌ ADP + CO2 + Phosphoenolpyruvate in the system. ATP:oxaloacetate carboxy-lyase (transphosphorylating;phosphoenolpyruvate-forming) (EC 4.1.1.49), encoded by g0618. Included by getKEGGModelFromOrganism (using HMMs)
- 2-Phospho-D-glycerate ⇌ H2O + Phosphoenolpyruvate in the system. 2-phospho-D-glycerate hydro-lyase (phosphoenolpyruvate-forming) (EC 4.2.1.11), encoded by g2690. Included by getKEGGModelFromOrganism (using HMMs)
- NAD+ + Ethanol ⇌ NADH + H+ + Acetaldehyde in the system. ethanol:NAD+ oxidoreductase (EC 1.1.1.1, 1.1.1.71), encoded by g0971 or g1067 or g0803 or g0176 or g0814 or g0863 or g1556. Included by getKEGGModelFromOrganism (using HMMs)
- H2O + NAD+ + Acetaldehyde ⇌ NADH + Acetate + H+ in the system. Acetaldehyde:NAD+ oxidoreductase (EC 1.2.1.3, 1.2.1.5), encoded by g1006. Included by getKEGGModelFromOrganism (using HMMs)
- ATP + CoA + Acetate ⇌ ADP + Orthophosphate + Acetyl-CoA in the system. acetate:CoA ligase (ADP-forming) (EC 6.2.1.13), encoded by g3843. Included by getKEGGModelFromOrganism (using HMMs)
- ATP + CoA + Acetate ⇌ Diphosphate + AMP + Acetyl-CoA in the system. Acetate:CoA ligase (AMP-forming) (EC 6.2.1.1), encoded by g1128 or g3282. Included by getKEGGModelFromOrganism (using HMMs)
- Acetyl-CoA + Enzyme N6-(dihydrolipoyl)lysine ⇌ CoA + [Dihydrolipoyllysine-residue acetyltransferase] S-acetyldihydrolipoyllysine in the system. acetyl-CoA:enzyme N6-(dihydrolipoyl)lysine S-acetyltransferase (EC 2.3.1.12), encoded by g3360 or g1137. Included by getKEGGModelFromOrganism (using HMMs)
- 2-(alpha-Hydroxyethyl)thiamine diphosphate + Enzyme N6-(lipoyl)lysine ⇌ Thiamin diphosphate + [Dihydrolipoyllysine-residue acetyltransferase] S-acetyldihydrolipoyllysine in the system. 2-(alpha-Hydroxyethyl)thiamine diphosphate:lipoamide (EC 1.2.4.1), encoded by g1140 or g1139 or g3364 or g1138 or g3362 or g3366 or g3363 or g1142 or g1141. Included by getKEGGModelFromOrganism (using HMMs)
- Pyruvate + Thiamin diphosphate → CO2 + 2-(alpha-Hydroxyethyl)thiamine diphosphate in the system. pyruvate:thiamin diphosphate acetaldehydetransferase (decarboxylating) (EC 1.2.4.1, 2.2.1.6, 4.1.1.1), encoded by g1284 or g1140 or g1139 or g3364 or g1138 or g3362 or g3366 or g3363 or g1142 or g1141 or g1283. Included by getKEGGModelFromOrganism (using HMMs)
- H2O + NADP+ + Acetaldehyde ⇌ NADPH + Acetate + H+ in the system. Acetaldehyde:NADP+ oxidoreductase (EC 1.2.1.4, 1.2.1.5, 1.2.1.-), encoded by g1068 or g1006. Included by getKEGGModelFromOrganism (using HMMs)
- 2 Ferricytochrome c + Ethanol ⇌ 2 H+ + Acetaldehyde + 2 Ferrocytochrome c in the system. ethanol:cytochrome c oxidoreductase (EC 1.1.2.8), encoded by g1550. Included by getKEGGModelFromOrganism (using HMMs)
- D-Glucose 1-phosphate ⇌ alpha-D-Glucose 6-phosphate in the system. alpha-D-Glucose 1-phosphate 1,6-phosphomutase (EC 5.4.2.2, 5.4.2.5), encoded by g0542 or g2440. Included by getKEGGModelFromOrganism (using HMMs)
- ATP + alpha-D-Glucose ⇌ ADP + alpha-D-Glucose 6-phosphate in the system. ATP:alpha-D-glucose 6-phosphotransferase (EC 2.7.1.1, 2.7.1.2), encoded by g3433. Included by getKEGGModelFromOrganism (using HMMs)
- alpha-D-Glucose 6-phosphate ⇌ beta-D-Glucose 6-phosphate in the system. alpha-D-Glucose 6-phosphate ketol-isomerase (EC 5.1.3.15, 5.3.1.9), encoded by g3058 or g3393 or g0457. Included by getKEGGModelFromOrganism (using HMMs)
- ATP + beta-D-Glucose ⇌ ADP + beta-D-Glucose 6-phosphate in the system. ATP:beta-D-glucose 6-phosphotransferase (EC 2.7.1.1, 2.7.1.2), encoded by g3433. Included by getKEGGModelFromOrganism (using HMMs)
- beta-D-Glucose 6-phosphate ⇌ beta-D-Fructose 6-phosphate in the system. beta-D-Glucose 6-phosphate ketol-isomerase (EC 5.3.1.9), encoded by g3393 or g0457. Included by getKEGGModelFromOrganism (using HMMs)
- Diphosphate + beta-D-Fructose 6-phosphate ⇌ Orthophosphate + beta-D-Fructose 1,6-bisphosphate in the system. diphosphate:beta-D-fructose-6-phosphate 1-phosphotransferase (EC 2.7.1.90), encoded by g0074. Included by getKEGGModelFromOrganism (using HMMs)
- beta-D-Fructose 1,6-bisphosphate ⇌ Glycerone phosphate + D-Glyceraldehyde 3-phosphate in the system. beta-D-fructose-1,6-bisphosphate D-glyceraldehyde-3-phosphate-lyase (glycerone-phosphate-forming) (EC 4.1.2.13), encoded by g1977. Included by getKEGGModelFromOrganism (using HMMs)
- D-Glyceraldehyde 3-phosphate ⇌ Glycerone phosphate in the system. D-glyceraldehyde-3-phosphate aldose-ketose-isomerase (EC 5.3.1.1), encoded by g2289. Included by getKEGGModelFromOrganism (using HMMs)
- NAD+ + Orthophosphate + D-Glyceraldehyde 3-phosphate ⇌ NADH + H+ + 3-Phospho-D-glyceroyl phosphate in the system. D-glyceraldehyde-3-phosphate:NAD+ oxidoreductase (phosphorylating) (EC 1.2.1.12, 1.2.1.59), encoded by g3401 or g3270 or g3579. Included by getKEGGModelFromOrganism (using HMMs)
- ATP + 3-Phospho-D-glycerate ⇌ ADP + 3-Phospho-D-glyceroyl phosphate in the system. ATP:3-phospho-D-glycerate 1-phosphotransferase (EC 2.7.2.3), encoded by g1978. Included by getKEGGModelFromOrganism (using HMMs)
- ATP + beta-D-Fructose 6-phosphate ⇌ ADP + beta-D-Fructose 1,6-bisphosphate in the system. ATP:D-fructose-6-phosphate 1-phosphotransferase (EC 2.7.1.11), encoded by g0074. Included by getKEGGModelFromOrganism (using HMMs)
- alpha-D-Glucose 6-phosphate ⇌ beta-D-Fructose 6-phosphate in the system. alpha-D-Glucose 6-phosphate ketol-isomerase (EC 5.3.1.9), encoded by g3393 or g0457. Included by getKEGGModelFromOrganism (using HMMs)
- 2-Phospho-D-glycerate ⇌ 3-Phospho-D-glycerate in the system. D-phosphoglycerate 2,3-phosphomutase (EC 5.4.2.11, 5.4.2.12), encoded by g3441 or g1959 or g1750. Included by getKEGGModelFromOrganism (using HMMs)
- alpha-D-Glucose ⇌ beta-D-Glucose in the system. D-glucose 1-epimerase (EC 5.1.3.3), encoded by g0127. Included by getKEGGModelFromOrganism (using HMMs)
- D-Glucose + Protein N(pi)-phospho-L-histidine → Protein histidine + alpha-D-Glucose 6-phosphate in the system. protein-N(pi)-phosphohistidine:D-glucose 6-phosphotransferase (EC 2.7.1.199), encoded by g3044 or g3045. Included by getKEGGModelFromOrganism (using HMMs)
- Salicin + Protein N(pi)-phospho-L-histidine → Protein histidine + Salicin 6-phosphate in the system. protein-N(pi)-phosphohistidine:salicin 6-phosphotransferase (EC 2.7.1.-), encoded by g3044. Included by getKEGGModelFromOrganism (using HMMs)
- Protein N(pi)-phospho-L-histidine + Arbutin → Protein histidine + Arbutin 6-phosphate in the system. protein-N(pi)-phosphohistidine:arbutin 6-phosphotransferase (EC 2.7.1.-), encoded by g3044. Included by getKEGGModelFromOrganism (using HMMs)
- NAD+ + Enzyme N6-(dihydrolipoyl)lysine ⇌ NADH + H+ + Enzyme N6-(lipoyl)lysine in the system. enzyme N6-(dihydrolipoyl)lysine:NAD+ oxidoreductase (EC 1.8.1.4), encoded by g3033 or g2494. Included by getKEGGModelFromOrganism (using HMMs)

Subsystem: Glycolysis / Gluconeogenesis